One subsystem of Mada85 (Talon-Jost/SynCom), a genome-scale metabolic model of an organism or community that the file does not name: 12 reactions and 2 genes.

- H+ + NADPH + Desmosterol → NADP + Cholesterol in the cytosol. cholesterol:NADP+ Delta24-oxidoreductase (EC 1.3.1.72), encoded by gnl_DSMZ_unitig_0_quiver_consensus_3192509_3191220.
- H+ + NADPH + Lanosterol → NADP + 24,25-Dihydrolanosterol in the cytosol. lanosterol delta24-reductase (EC 1.3.1.72), encoded by gnl_DSMZ_unitig_0_quiver_consensus_3192509_3191220.
- NADP + Zymostenol → H+ + NADPH + Zymosterol in the cytosol. rxn03007 (EC 1.3.1.72), encoded by gnl_DSMZ_unitig_0_quiver_consensus_3192509_3191220.
- H+ + NADPH + 5alpha-Cholesta-7,24-dien-3beta-ol → NADP + Lathosterol in the cytosol. lanosterol D24-reductase (EC 1.3.1.72), encoded by gnl_DSMZ_unitig_0_quiver_consensus_3192509_3191220.
- H+ + O2 + NADH + Lathosterol → 2 H2O + NAD + Provitamin D3 in the cytosol. 5alpha-cholest-7-en-3beta-ol, NADH:oxygen 5-oxidoreductase (EC 1.14.19.20, 1.14.21.6), encoded by gnl_DSMZ_unitig_0_quiver_consensus_1509648_1508572.
- H+ + O2 + NADPH + Lathosterol → 2 H2O + NADP + Provitamin D3 in the cytosol. 5alpha-cholest-7-en-3beta-ol, NADPH:oxygen 5-oxidoreductase (EC 1.14.19.20, 1.14.21.6), encoded by gnl_DSMZ_unitig_0_quiver_consensus_1509648_1508572.
- H+ + NADPH + Isofucosterol → NADP + Sitosterol in the cytosol. rxn07319 (EC 1.3.1.72), encoded by gnl_DSMZ_unitig_0_quiver_consensus_3192509_3191220.
- H+ + NADPH + 24-Methylenecholesterol → NADP + Campesterol in the cytosol. rxn07324 (EC 1.3.1.72), encoded by gnl_DSMZ_unitig_0_quiver_consensus_3192509_3191220.
- NADP + Episterol ⇌ NADPH + 5,7,24(28)-Ergostatrienol in the cytosol. 5alpha-cholest-7-en-3beta-ol, NAD(P)H:oxygen 5-oxidoreductase (EC 1.14.19.20, 1.14.21.6), encoded by gnl_DSMZ_unitig_0_quiver_consensus_1509648_1508572.
- H+ + NADPH + 14-Demethyllanosterol → NADP + 4,4-Dimethyl-5alpha-cholesta-8-en-3beta-ol in the cytosol. rxn11681 (EC 1.3.1.72), encoded by gnl_DSMZ_unitig_0_quiver_consensus_3192509_3191220.
- H+ + NADPH + 7-Dehydrodesmosterol → NADP + Provitamin D3 in the cytosol. rxn11682 (EC 1.3.1.72), encoded by gnl_DSMZ_unitig_0_quiver_consensus_3192509_3191220.
- NADP + Episterol ⇌ H+ + NADPH + 5-Dehydroepisterol in the cytosol. 5alpha-cholest-7-en-3beta-ol, NAD(P)H:oxygen 5-oxidoreductase (EC 1.14.19.20, 1.14.21.6), encoded by gnl_DSMZ_unitig_0_quiver_consensus_1509648_1508572.

Subsystem: cholesterol biosynthesis (algae, late side-chain reductase)